3,6-anhydro-alpha-L-galactopyranose degradation in an organism or community that the file does not name
Subsystem of PJ (cumbof/muODE), a genome-scale metabolic model of an organism or community that the file does not name. It holds 6 reactions and 4 genes.

1. ATP:2-dehydro-3-deoxy-D-gluconate 6-phosphotransferase (rxn01123_c0), EC 2.7.1.178, 2.7.1.45
   ATP + 2-keto-3-deoxygluconate => H+ + ADP + 2-Keto-3-deoxy-6-phosphogluconate  (cytosol)
   Genes: CP102285_1_2986
   MetaNetX MNXR97216

2. 2-dehydro-3-deoxy-D-gluconate-6-phosphate D-glyceraldehyde-3-phosphate-lyase (rxn03884_c0), EC 4.1.2.55, 4.1.2.14
   2-Keto-3-deoxy-6-phosphogluconate <=> Pyruvate + Glyceraldehyde3-phosphate  (cytosol)
   KEGG R05605; MetaNetX MNXR97897

3. 2-dehydro-3-deoxy-D-galactonate-6-phosphate D-glyceraldehyde-3-phosphate-lyase (pyruvate-forming) (rxn00783_c0), EC 4.1.2.55, 4.1.2.14
   2-Dehydro-3-deoxy-D-galactonate 6-phosphate <=> Pyruvate + Glyceraldehyde3-phosphate  (cytosol)
   KEGG R01064; MetaNetX MNXR97220

4. D-4-Hydroxy-2-oxoglutarate glyoxylate-lyase (rxn15044_c0), EC 4.1.1.112
   (2R)-2-hydroxy-4-oxopentanedioate <=> Pyruvate + Glyoxalate  (cytosol)
   Genes: CP102285_1_1879 or CP102285_1_3467

5. 2-Dehydro-3-deoxy-D-gluconate:NAD+ 5-oxidoreductase (rxn01124_c0), EC 1.1.1.127
   NAD + 2-keto-3-deoxygluconate <=> H+ + NADH + 2,5-Diketo-3-deoxy-D-gluconate  (cytosol)
   Genes: CP102285_1_2661
   MetaNetX MNXR107048

6. ATP:2-dehydro-3-deoxy-D-gluconate 6-phosphotransferase (rxn15220_c0), EC 2.7.1.178, 2.7.1.45
   ATP + 2-keto-3-deoxygluconate => H+ + ADP + 2-Dehydro-3-deoxy-D-galactonate 6-phosphate  (cytosol)
   Genes: CP102285_1_2986

Genes: CP102285_1_2986, CP102285_1_2661, CP102285_1_1879, CP102285_1_3467